One subsystem of Path2Models BMID000000140889, a genome-scale metabolic model of Bacillus tusciae (strain DSM 2912 / NBRC 15312 / T2): 10 reactions and 6 genes.
The model assigns no subsystems; reactions are grouped by the KEGG pathway of their KEGG reaction, so a group may be only a fragment of its pathway. Arrows are two-way because the pipeline did not curate directions.

1. O3-acetyl-L-serine:hydrogen-sulfide 2-amino-2-carboxyethyltransferase, EC 2.5.1.47, 2.5.1.49, 2.5.1.65, 4.2.99.8
   acetate + L-cysteine zwitterion <-> O-acetyl-L-serine zwitterion + hydrogen sulfide  (intracellular)
   Genes: Btus_1300

2. acetyl-CoA:L-serine O-acetyltransferase, EC 2.3.1.30
   CoA + O-acetyl-L-serine zwitterion <-> acetyl-CoA(4-) + L-serine  (intracellular)
   Genes: Btus_0130

3. O4-succinyl-L-homoserine:hydrogen sulfide S-(3-amino-3-carboxypropyl)transferase, EC 2.5.1.-, 2.5.1.48, 4.2.99.9
   O-succinyl-L-homoserinate(1-) + hydrogen sulfide <-> homocysteine zwitterion + succinate(2-)  (intracellular)
   Genes: Btus_2084

4. Hydrogen-sulfide:ferredoxin oxidoreductase, EC 1.8.7.1
   8 H(+) + 3 reduced ferredoxin + HSO(3)(-) <-> 3 oxidized ferredoxin + 3 H2O + hydrogen sulfide  (intracellular)
   Genes: Btus_1135

5. hydrogen-sulfide:NADP+ oxidoreductase, EC 1.8.1.2, 1.8.2.2
   3 H2O + 3 NADP(+) + hydrogen sulfide <-> 3 H(+) + 3 NADPH + HSO(3)(-)  (intracellular)
   Genes: Btus_1135

6. adenosine 3',5'-bisphosphate,sulfite:oxidized-thioredoxin oxidoreductase (3'-phosphoadenosine-5'-phosphosulfate -forming), EC 1.8.4.8
   H(+) + thioredoxin disulfide + adenosine 3',5'-bisphosphate + HSO(3)(-) <-> thioredoxin + 3'-phosphoadenosine-5'-phosphosulfate  (intracellular)
   Genes: Btus_0193

7. hydrogen-sulfide:acceptor oxidoreductase, EC 1.8.99.1
   3 H2O + hydrogen sulfide + an oxidized electron acceptor <-> 6 H(+) + AH2 + HSO(3)(-)  (intracellular)
   Genes: Btus_1135

8. ATP:sulfate adenylyltransferase, EC 2.7.7.4
   H(+) + ATP + sulfate <-> diphosphate(3-) + adenosine 5'-phosphosulfate  (intracellular)
   Genes: Btus_0195

9. ADP:sulfate adenylyltransferase, EC 2.7.7.5
   H(+) + sulfate + ADP <-> adenosine 5'-phosphosulfate + phosphate  (intracellular)
   Genes: Btus_0195

10. Adenylylsulfate sulfohydrolase, EC 3.6.2.1
   H2O + adenosine 5'-phosphosulfate <-> 2 H(+) + AMP + sulfate  (intracellular)
   Genes: Btus_0195

Subsystem: Sulfur metabolism